Pathway: beta-Lactam resistance - Helicobacter cinaedi CCUG 18818 = ATCC BAA-847
KEGG pathway hcb01501
Organism: Helicobacter cinaedi CCUG 18818 = ATCC BAA-847 (Prokaryotes > Bacteria > Campylobacterota > Helicobacter)
Genes are placed on KEGG's reference pathway by orthology. The organism may not use every step.
Class: Human Diseases > Drug resistance: antimicrobial

The beta-lactam antibiotics are the most widely used group of antibiotics, which exert their effect by interfering with the structural crosslinking of peptidoglycans in bacterial cell walls. Over the past decades, a rapid increase in the number of beta-lactam-resistant clinical isolates is observed. Bacterial resistance to beta-lactam antibiotics can be achieved by any of the following strategies: producing inactivating enzymes called beta-lactamases, altering the beta-lactam targets of penicillin-binding proteins (PBPs), reducing transport of beta-lactams into the periplasmic space via changes in porins, and using the mechanisms for exclusion of beta-lactams by way of efflux pumps. Resistance may result from intrinsic properties of organisms, through gene mutations, and through plasmid- and transposon-specified genes.

Interactions and regulation (reference wiring, genes placed by orthology)
* beta-Lactam antibiotics inhibits pbpA, HCBAA847_2216 [mrdA], HCBAA847_1188 [ftsI] and the complex of mexB/HCBAA847_0630 [acrB] + ttgA/HCBAA847_0629 [acrA] + tolC/HCBAA847_2115 [tolC]/HCBAA847_1007 [oprM].

Genes
* HCBAA847_0629: conserved hypothetical protein [K03585]
* ttgA (HCBAA847_1791): toluene efflux pump periplasmic linker protein [K03585]
* HCBAA847_0630: acriflavine resistance protein [K18138]
* mexB (HCBAA847_1790): putative multidrug resistance protein [K18138]
* HCBAA847_1007: conserved hypothetical protein [K18139]
* tolC (HCBAA847_0628): outer membrane efflux protein [K12340]
* HCBAA847_2115: outer membrane efflux protein [K12340]
* pbpA (HCBAA847_2011): penicillin-binding protein [K05366; EC 2.4.99.28, 3.4.16.4]
* HCBAA847_2216: penicillin-binding protein [K05515; EC 3.4.16.4]
* HCBAA847_1188: penicillin-binding protein [K03587; EC 3.4.16.4]
